L-histidine biosynthesis in an organism or community that the file does not name
Subsystem of LPlantarum (Anna-cell/mimeco), a genome-scale metabolic model of an organism or community that the file does not name. It holds 11 reactions and 10 genes.

1. 1-(5-phospho-D-ribosyl)-ATP:diphosphate phospho-alpha-D-ribosyl-transferase, EC 2.4.2.17
   ATP + PRPP -> PPi + H+ + Phosphoribosyl-ATP  (cytosol)
   Genes: WP_003642712.1

2. Phosphoribosyl-ATP pyrophosphohydrolase, EC 3.6.1.31
   H2O + Phosphoribosyl-ATP -> PPi + 2 H+ + Phosphoribosyl-AMP  (cytosol)
   Genes: WP_003642719.1

3. 1-(5-phospho-D-ribosyl)-AMP 1,6-hydrolase, EC 3.5.4.19
   H2O + Phosphoribosyl-AMP <-> phosphoribosylformiminoaicar-phosphate  (cytosol)
   Genes: WP_003644681.1

4. N-(5'-Phospho-D-ribosylformimino)-5-amino-1- (5''-phospho-D-ribosyl)-4-imidazolecarboxamide ketol-isomerase, EC 5.3.1.16
   H+ + phosphoribosylformiminoaicar-phosphate <-> phosphoribulosylformimino-AICAR-phosphate  (cytosol)
   Genes: WP_003642716.1

5. Imidazole-glycerol-3-phosphate synthase, EC 4.3.2.10
   2 H+ + L-Glutamate + D-erythro-imidazol-glycerol-phosphate + AICAR <-> L-Glutamine + phosphoribulosylformimino-AICAR-phosphate  (cytosol)
   Genes: WP_003642715.1 and WP_003646590.1

6. L-Histidinol-phosphate phosphohydrolase, EC 3.1.3.15
   H2O + L-histidinol-phosphate -> Phosphate + L-Histidinol  (cytosol)
   Genes: WP_013355776.1

7. L-Histidinol:NAD+ oxidoreductase, EC 1.1.1.23
   H2O + 2 NAD + L-Histidinol -> 3 H+ + 2 NADH + L-Histidine  (cytosol)
   Genes: WP_003642713.1

8. L-Histidinol:NAD+ oxidoreductase, EC 1.1.1.23
   NAD + L-Histidinol <-> H+ + NADH + L-Histidinal  (cytosol)
   Genes: WP_003642713.1

9. L-Histidinal:NAD+ oxidoreductase, EC 1.1.1.23
   H2O + NAD + L-Histidinal -> 2 H+ + NADH + L-Histidine  (cytosol)
   Genes: WP_003642713.1

10. 5-Amino-2-oxopentanoate:2-oxoglutarate aminotransferase, EC 2.6.1.9
   2-Oxoglutarate + L-histidinol-phosphate <-> L-Glutamate + imidazole acetol-phosphate  (cytosol)
   Genes: WP_013355773.1

11. D-erythro-1-(Imidazol-4-yl)glycerol 3-phosphate hydro-lyase, EC 4.2.1.19
   D-erythro-imidazol-glycerol-phosphate -> H2O + imidazole acetol-phosphate  (cytosol)
   Genes: WP_003644682.1